One subsystem of Lactobacillus rhamnosus strain AMC143 (Tjmoutinho/Lactobacillus), a genome-scale metabolic model of Lacticaseibacillus rhamnosus: 23 reactions and 38 genes.
The model file names no subsystems; reactions are grouped by the subsystem or pathway that their identifiers have in BiGG, VMH, KEGG or MetaCyc, so a group may be only a fragment of its pathway.

reaction | equation | compartment | EC | gene rule | PMID
ATP:oxaloacetate carboxy-lyase (transphosphorylating;phosphoenolpyruvate-forming) | ATP + Oxaloacetate => ADP + CO2 + Phosphoenolpyruvate | cytosol | 4.1.1.49 | 47715_._245_._peg_._3415 | -
ITP:oxaloacetate carboxy-lyase (adding ITP; phosphoenolpyruvate-forming) | Oxaloacetate + ITP <=> CO2 + Phosphoenolpyruvate + IDP | cytosol | 4.1.1.32 | 47715_._245_._peg_._1068 | -
ATP:pyruvate 2-O-phosphotransferase | ATP + Pyruvate <=> ADP + Phosphoenolpyruvate + H+ | cytosol | 2.7.1.40 | 47715_._245_._peg_._1710 or 47715_._245_._peg_._1711 | -
2-phospho-D-glycerate hydro-lyase (phosphoenolpyruvate-forming) | 2-Phospho-D-glycerate <=> H2O + Phosphoenolpyruvate | cytosol | 4.2.1.11 | 47715_._245_._peg_._2317 or 47715_._245_._peg_._2318 | -
Salicin 6-phosphate glucohydrolase | H2O + Salicin-6P => beta-D-Glucose 6-phosphate + Saligenin | cytosol | 3.2.1.86 | (47715_._245_._peg_._126 or 47715_._245_._peg_._1533 or 47715_._245_._peg_._2767 or 47715_._245_._peg_._2980 or 47715_._245_._peg_._453) or (47715_._245_._peg_._126 or 47715_._245_._peg_._1533 or 47715_._245_._peg_._2767 or 47715_._245_._peg_._2980 or 47715_._245_._peg_._453) | -
beta-D-Glucose 6-phosphate ketol-isomerase | beta-D-Glucose 6-phosphate <=> D-fructose-6-phosphate | cytosol | 5.3.1.9 | 47715_._245_._peg_._2184 or 47715_._245_._peg_._2257 | -
ATP:beta-D-glucose 6-phosphotransferase | ATP + beta-D-Glucose <=> ADP + H+ + beta-D-Glucose 6-phosphate | cytosol | 2.7.1.1, 2.7.1.2 | 47715_._245_._peg_._1100 | -
alpha-D-Glucose 6-phosphate ketol-isomerase | D-glucose-6-phosphate <=> beta-D-Glucose 6-phosphate | cytosol | 5.1.3.15, 5.3.1.9 | 47715_._245_._peg_._2184 or 47715_._245_._peg_._2257 | -
D-Glyceraldehyde-3-phosphate:NAD+ oxidoreductase(phosphorylating) | NAD + Phosphate + Glyceraldehyde3-phosphate <=> NADH + H+ + 1,3-Bisphospho-D-glycerate | cytosol | 1.2.1.12, 1.2.1.59 | 47715_._245_._peg_._2314 | -
ATP:3-phospho-D-glycerate 1-phosphotransferase | ATP + 3-Phosphoglycerate <=> ADP + 1,3-Bisphospho-D-glycerate | cytosol | 2.7.2.3 | 47715_._245_._peg_._2315 | -
3-phospho-D-glycerate 1,2-phosphomutase | H+ + 1,3-Bisphospho-D-glycerate <=> DPG | cytosol | 5.4.2.1, 5.4.2.4 | 47715_._245_._peg_._441 | -
GTP:oxaloacetate carboxy-lyase (adding GTP;phosphoenolpyruvate-forming) | Oxaloacetate + GTP => CO2 + GDP + Phosphoenolpyruvate | cytosol | 4.1.1.32 | 47715_._245_._peg_._1068 | -
(S)-Lactate:NAD+ oxidoreductase | NAD + L-Lactate <=> NADH + Pyruvate + H+ | cytosol | 1.1.1.27 | (47715_._245_._peg_._3226 or 47715_._245_._peg_._3349 or 47715_._245_._peg_._94 or 47715_._245_._peg_._973) or (47715_._245_._peg_._3226 or 47715_._245_._peg_._3349 or 47715_._245_._peg_._94 or 47715_._245_._peg_._973) | -
pyruvate:thiamin diphosphate acetaldehydetransferase (decarboxylating) | Pyruvate + TPP + H+ => CO2 + 2-Hydroxyethyl-ThPP | cytosol | 1.2.4.1, 2.2.1.6, 4.1.1.1 | 47715_._245_._peg_._212 or (47715_._245_._peg_._967 and 47715_._245_._peg_._968) | -
2-(alpha-Hydroxyethyl)thiamine diphosphate:lipoamide | Lipoamide + 2-Hydroxyethyl-ThPP <=> TPP + S-Acetyldihydrolipoamide | cytosol | 1.2.4.1 | 47715_._245_._peg_._967 and 47715_._245_._peg_._968 | -
acetyl-CoA:enzyme N6-(dihydrolipoyl)lysine S-acetyltransferase | Acetyl-CoA + Dihydrolipoamide <=> CoA + S-Acetyldihydrolipoamide | cytosol | 2.3.1.12 | 47715_._245_._peg_._969 or 47715_._245_._peg_._970 | -
D-glyceraldehyde-3-phosphate aldose-ketose-isomerase | Glyceraldehyde3-phosphate <=> Glycerone-phosphate | cytosol | 5.3.1.1 | 47715_._245_._peg_._2633 or 47715_._245_._peg_._2316 | -
D-Glucose-1-phosphate:D-glucose-1-phosphate 6-phosphotransferase | 2 H+ + 2 Glucose-1-phosphate <=> D-Glucose + alpha-D-glucose-1,6-biphosphate | cytosol | 2.7.1.41 | 47715_._245_._peg_._3024 or 47715_._245_._peg_._679 | -
D-glucose 1-epimerase | D-Glucose <=> beta-D-Glucose | cytosol | 5.1.3.3 | 47715_._245_._peg_._1621 or 47715_._245_._peg_._3507 | -
Arbutin 6-phosphate glucohydrolase | H2O + Arbutin-6P => Quinol + beta-D-Glucose 6-phosphate | cytosol | 3.2.1.86 | (47715_._245_._peg_._126 or 47715_._245_._peg_._1533 or 47715_._245_._peg_._2767 or 47715_._245_._peg_._2980 or 47715_._245_._peg_._453) or (47715_._245_._peg_._126 or 47715_._245_._peg_._1533 or 47715_._245_._peg_._2767 or 47715_._245_._peg_._2980 or 47715_._245_._peg_._453) | -
2-Phospho-D-glycerate 2,3-phosphomutase | 2-Phospho-D-glycerate <=> 3-Phosphoglycerate | cytosol | 5.4.2.1, 5.4.2.11, 5.4.2.12 | 47715_._245_._peg_._281 or 47715_._245_._peg_._282 or 47715_._245_._peg_._40 | -
Ethanol:NAD+ oxidoreductase | NAD + Ethanol <=> NADH + H+ + Acetaldehyde | cytosol | 1.1.1.1, 1.1.1.71 | (47715_._245_._peg_._1414 or 47715_._245_._peg_._3003) or (47715_._245_._peg_._1414 or 47715_._245_._peg_._3003) | -
alpha-D-Glucose 1-phosphate 1,6-phosphomutase | Glucose-1-phosphate <=> D-glucose-6-phosphate | cytosol | 5.4.2.2, 5.4.2.5 | 47715_._245_._peg_._2330 | -

Genes: 47715_._245_._peg_._3415, 47715_._245_._peg_._967, 47715_._245_._peg_._968, 47715_._245_._peg_._1068, 47715_._245_._peg_._1710, 47715_._245_._peg_._1711, 47715_._245_._peg_._126, 47715_._245_._peg_._1533, 47715_._245_._peg_._2767, 47715_._245_._peg_._2980, 47715_._245_._peg_._453, 47715_._245_._peg_._2314, 47715_._245_._peg_._2184, 47715_._245_._peg_._2257, 47715_._245_._peg_._3226, 47715_._245_._peg_._3349, 47715_._245_._peg_._94, 47715_._245_._peg_._973, 47715_._245_._peg_._2633, 47715_._245_._peg_._2316, 47715_._245_._peg_._969, 47715_._245_._peg_._970, 47715_._245_._peg_._1100, 47715_._245_._peg_._3024, 47715_._245_._peg_._679, 47715_._245_._peg_._2315, 47715_._245_._peg_._281, 47715_._245_._peg_._282, 47715_._245_._peg_._40, 47715_._245_._peg_._1414, 47715_._245_._peg_._3003, 47715_._245_._peg_._212, 47715_._245_._peg_._2317, 47715_._245_._peg_._2318, 47715_._245_._peg_._441, 47715_._245_._peg_._2330, 47715_._245_._peg_._1621, 47715_._245_._peg_._3507

Subsystem: Glycolysis / Gluconeogenesis